Thiamine metabolism in Escherichia coli Envira 10 1
Subsystem of AGORA2 Escherichia coli Envira 10 1, a genome-scale metabolic model of Escherichia coli Envira 10 1, version 2.01. It holds 15 reactions and 22 genes.

reaction | equation | compartment | EC | gene rule | PMID
4-amino-5-hydroxymethyl-2-methylpyrimidine synthetase | 5-amino-1-(5-phospho-D-ribosyl)imidazole + H2O -> 4-Amino-5-hydroxymethyl-2-methylpyrimidine + glycolaldehyde + 0.5 O2 + phosphate | cytosol | - | ECENVIRA101_RS01390 | -
hydroxymethylpyrimidine kinase (ATP) | 4-Amino-5-hydroxymethyl-2-methylpyrimidine + ATP -> 4-Amino-2-methyl-5-phosphomethylpyrimidine + ADP + H+ | cytosol | 2.7.1.49 | ECENVIRA101_RS14780 | -
phosphomethylpyrimidine kinase | 4-Amino-2-methyl-5-phosphomethylpyrimidine + ATP -> 2-Methyl-4-amino-5-hydroxymethylpyrimidine diphosphate + ADP | cytosol | 2.7.4.7 | 1115998.3.2967_18.peg | -
thiamine-phosphate diphosphorylase | 2-Methyl-4-amino-5-hydroxymethylpyrimidine diphosphate + 4-Methyl-5-(2-phosphoethyl)-thiazole + H+ -> Diphosphate + Thiamin monophosphate | cytosol | 2.5.1.3 | ECENVIRA101_RS01395 | -
Thiamin Phosphatase | H2O + Thiamin monophosphate -> phosphate + Thiamin | cytosol | 3.1.3.1, 3.1.3.100, 3.1.3.2 | - | -
thiamine kinase | ATP + Thiamin -> ADP + H+ + Thiamin monophosphate | cytosol | 2.7.1.89 | WP_001116551.1 or ECENVIRA101_RS07970 | -
thiamine-phosphate kinase | ATP + Thiamin monophosphate -> ADP + Thiamine diphosphate | cytosol | 2.7.4.16 | ECENVIRA101_RS05065 or WP_000742107.1 | -
Thiamine-phosphate diphosphorylase | 2-Methyl-4-amino-5-hydroxymethylpyrimidine diphosphate + 4-Methyl-5-[2-(phosphonooxy)ethyl]-1,3-thiazole-2-carboxylate + 2 H+ <-> CO2 + Diphosphate + Thiamin monophosphate | cytosol | - | 1115998.3.294_5.peg | -
thiaminase | H2O + Thiamin -> 4-Amino-5-hydroxymethyl-2-methylpyrimidine + 4-Methyl-5-(2-hydroxyethyl)-thiazole + H+ | cytosol | 3.5.99.2 | WP_001237073.1 or WP_000766878.1 or ECENVIRA101_RS11015 | -
hydroxyethylthiazole kinase | 4-Methyl-5-(2-hydroxyethyl)-thiazole + ATP -> 4-Methyl-5-(2-phosphoethyl)-thiazole + ADP + H+ | cytosol | 2.7.1.50 | WP_001195602.1 or ECENVIRA101_RS14785 | -
4-amino-2-methyl-5-phosphomethylpyrimidine synthetase | 5-amino-1-(5-phospho-D-ribosyl)imidazole + H2O + NAD+ -> 4-Amino-2-methyl-5-phosphomethylpyrimidine + 2 Formate + 3 H+ + NADH | cytosol | - | - | -
4-amino-2-methyl-5-phosphomethylpyrimidine synthetase | 5-amino-1-(5-phospho-D-ribosyl)imidazole + S-Adenosyl-L-methionine -> 4-Amino-2-methyl-5-phosphomethylpyrimidine + carbon monoxide + 5-Deoxyadenosine + Formate + 2 H+ + L-methionine | cytosol | - | 1115998.3.293_16.peg | -
tRNA uracil 4-sulfurtransferase | Adenylyl-[ThiS protein] + S-sulfanylcysteine-[IscS protein] + NADPH <-> AMP + HS-[IscS protein] + NADP+ + Thiocarboxy-[ThiS protein] | cytosol | - | 1115998.3.1039_21.peg | -
Thiazole synthase | 1-deoxy-D-xylulose 5-phosphate + Iminoglycine + Thiocarboxy-[ThiS protein] <-> 2-[(2R,5Z)-2-Carboxy-4-methylthiazol-5(2H)-ylidene]ethyl phosphate + 2 H2O + H+ + [ThiS protein] | cytosol | - | 1115998.3.297.peg | -
thiazole phosphate synthesis | ATP + L-cysteine + 1-deoxy-D-xylulose 5-phosphate + L-tyrosine -> 4-Hydroxy-benzyl alcohol + 4-Methyl-5-(2-phosphoethyl)-thiazole + L-alanine + AMP + CO2 + H2O + H+ + Diphosphate | cytosol | - | ECENVIRA101_RS01410 and unknown gene and ECENVIRA101_RS01400 and unknown gene and WP_000144602.1 and (WP_001166230.1 or ECENVIRA101_RS01405) | -